Gut microbiome atlas model msp_1158: Transport
Organism: Porphyromonas somerae (metagenomic species pangenome msp_1158)
150 reactions.
The model file names no subsystems; reactions are grouped by the subsystem or pathway that their identifiers have in BiGG, VMH, KEGG or MetaCyc, so a group may be only a fragment of its pathway.

- Cl- [boundary] <-> Cl- [cytosol]. t_Cl, no gene assigned.
- Sulfate [boundary] <-> Sulfate [cytosol]. t_Sulfate, no gene assigned.
- Cu2+ [boundary] <-> Cu2+ [cytosol]. t_Cu2+, no gene assigned.
- Mg [boundary] <-> Mg [cytosol]. t_Mg, no gene assigned.
- Ca2+ [boundary] <-> Ca2+ [cytosol]. t_Ca2+, no gene assigned.
- NH3 [boundary] <-> NH3 [cytosol]. t_NH3, no gene assigned.
- H2O [boundary] <-> H2O [cytosol]. t_H2O, no gene assigned.
- Biomass [boundary] <-> Biomass [cytosol]. t_Biomass, no gene assigned.
- Butyrate [boundary] <-> Butyrate [cytosol]. t_Butyrate, no gene assigned.
- D-Lactate [boundary] <-> D-Lactate [cytosol]. t_D-Lactate, no gene assigned.
- Ethanol [boundary] <-> Ethanol [cytosol]. t_Ethanol, no gene assigned.
- Formate [boundary] <-> Formate [cytosol]. t_Formate, no gene assigned.
- H2 [boundary] <-> H2 [cytosol]. t_H2, no gene assigned.
- L-Lactate [boundary] <-> L-Lactate [cytosol]. t_L-Lactate, no gene assigned.
- Phosphate [boundary] <-> Phosphate [cytosol]. t_Phosphate, no gene assigned.
- Propionate [boundary] <-> Propionate [cytosol]. t_Propionate, no gene assigned.
- O2 [boundary] <-> O2 [cytosol]. t_O2, no gene assigned.
- D-Glucose [boundary] <-> D-Glucose [cytosol]. t_D-Glucose, no gene assigned.
- CO2 [boundary] <-> CO2 [cytosol]. t_CO2, no gene assigned.
- Acetate [boundary] <-> Acetate [cytosol]. t_Acetate, no gene assigned.
- Succinate [boundary] <-> Succinate [cytosol]. t_Succinate, no gene assigned.
- (S,S)-2,3-Butanediol [boundary] <-> (S,S)-2,3-Butanediol [cytosol]. t_(S,S)-2,3-Butanediol, no gene assigned.
- H2S [boundary] <-> H2S [cytosol]. t_H2S, no gene assigned.
- Fe2+ [boundary] <-> Fe2+ [cytosol]. t_Fe2, no gene assigned.
- fe3 [boundary] <-> fe3 [cytosol]. t_fe3, no gene assigned.
- Acetaldehyde [boundary] <-> Acetaldehyde [cytosol]. t_Acetaldehyde, no gene assigned.
- Adenosine [boundary] <-> Adenosine [cytosol]. t_Adenosine, no gene assigned.
- AMP [boundary] <-> AMP [cytosol]. t_AMP, no gene assigned.
- Amylotriose [boundary] <-> Amylotriose [cytosol]. t_Amylotriose, no gene assigned.
- BIOT [boundary] <-> BIOT [cytosol]. t_BIOT, no gene assigned.
- Cytidine [boundary] <-> Cytidine [cytosol]. t_Cytidine, no gene assigned.
- Cytosine [boundary] <-> Cytosine [cytosol]. t_Cytosine, no gene assigned.
- D-Alanine [boundary] <-> D-Alanine [cytosol]. t_DAlanine, no gene assigned.
- Deoxyadenosine [boundary] <-> Deoxyadenosine [cytosol]. t_Deoxyadenosine, no gene assigned.
- Deoxycytidine [boundary] <-> Deoxycytidine [cytosol]. t_Deoxycytidine, no gene assigned.
- Deoxyguanosine [boundary] <-> Deoxyguanosine [cytosol]. t_Deoxyguanosine, no gene assigned.
- Deoxyinosine [boundary] <-> Deoxyinosine [cytosol]. t_Deoxyinosine, no gene assigned.
- Deoxyuridine [boundary] <-> Deoxyuridine [cytosol]. t_Deoxyuridine, no gene assigned.
- D-Ribose [boundary] <-> D-Ribose [cytosol]. t_DRibose, no gene assigned.
- D-Serine [boundary] <-> D-Serine [cytosol]. t_DSerine, no gene assigned.
- Glycerol [boundary] <-> Glycerol [cytosol]. t_Glycerol, no gene assigned.
- GSH [boundary] <-> GSH [cytosol]. t_GSH, no gene assigned.
- Guanine [boundary] <-> Guanine [cytosol]. t_Guanine, no gene assigned.
- H2S2O3 [boundary] <-> H2S2O3 [cytosol]. t_H2S2O3, no gene assigned.
- Heme [boundary] <-> Heme [cytosol]. t_Heme, no gene assigned.
- Homocysteine [boundary] <-> Homocysteine [cytosol]. t_Homocysteine, no gene assigned.
- HYXN [boundary] <-> HYXN [cytosol]. t_HYXN, no gene assigned.
- Inosine [boundary] <-> Inosine [cytosol]. t_Inosine, no gene assigned.
- LACT [boundary] <-> LACT [cytosol]. t_LACT, no gene assigned.
- L-Alanine [boundary] <-> L-Alanine [cytosol]. t_LAlanine, no gene assigned.
- L-Arabinose [boundary] <-> L-Arabinose [cytosol]. t_LArabinose, no gene assigned.
- L-Arginine [boundary] <-> L-Arginine [cytosol]. t_LArginine, no gene assigned.
- L-Asparagine [boundary] <-> L-Asparagine [cytosol]. t_LAsparagine, no gene assigned.
- L-Aspartate [boundary] <-> L-Aspartate [cytosol]. t_LAspartate, no gene assigned.
- L-Cysteine [boundary] <-> L-Cysteine [cytosol]. t_LCysteine, no gene assigned.
- L-Glutamate [boundary] <-> L-Glutamate [cytosol]. t_LGlutamate, no gene assigned.
- L-Glutamine [boundary] <-> L-Glutamine [cytosol]. t_LGlutamine, no gene assigned.
- L-Histidine [boundary] <-> L-Histidine [cytosol]. t_LHistidine, no gene assigned.
- L-Inositol [boundary] <-> L-Inositol [cytosol]. t_LInositol, no gene assigned.
- L-Isoleucine [boundary] <-> L-Isoleucine [cytosol]. t_LIsoleucine, no gene assigned.
- L-Leucine [boundary] <-> L-Leucine [cytosol]. t_LLeucine, no gene assigned.
- L-Lysine [boundary] <-> L-Lysine [cytosol]. t_LLysine, no gene assigned.
- L-Methionine [boundary] <-> L-Methionine [cytosol]. t_LMethionine, no gene assigned.
- L-Phenylalanine [boundary] <-> L-Phenylalanine [cytosol]. t_LPhenylalanine, no gene assigned.
- L-Threonine [boundary] <-> L-Threonine [cytosol]. t_LThreonine, no gene assigned.
- L-Tryptophan [boundary] <-> L-Tryptophan [cytosol]. t_LTryptophan, no gene assigned.
- L-Tyrosine [boundary] <-> L-Tyrosine [cytosol]. t_LTyrosine, no gene assigned.
- L-Valine [boundary] <-> L-Valine [cytosol]. t_LValine, no gene assigned.
- Maltose [boundary] <-> Maltose [cytosol]. t_Maltose, no gene assigned.
- Niacin [boundary] <-> Niacin [cytosol]. t_Niacin, no gene assigned.
- Ornithine [boundary] <-> Ornithine [cytosol]. t_Ornithine, no gene assigned.
- PPi [boundary] <-> PPi [cytosol]. t_PPi, no gene assigned.
- Pyridoxol [boundary] <-> Pyridoxol [cytosol]. t_Pyridoxol, no gene assigned.
- XAN [boundary] <-> XAN [cytosol]. t_XAN, no gene assigned.
- 5'-Deoxyadenosine [boundary] <-> 5'-Deoxyadenosine [cytosol]. t_5Deoxyadenosine, no gene assigned.
- Acetoacetate [boundary] <-> Acetoacetate [cytosol]. t_Acetoacetate, no gene assigned.
- Calomide [boundary] <-> Calomide [cytosol]. t_Calomide, no gene assigned.
- Carnosine [boundary] <-> Carnosine [cytosol]. t_Carnosine, no gene assigned.
- Cbl [boundary] <-> Cbl [cytosol]. t_Cbl, no gene assigned.
- Cys-Gly [boundary] <-> Cys-Gly [cytosol]. t_CysGly, no gene assigned.
- Glycine [boundary] <-> Glycine [cytosol]. t_Glycine, no gene assigned.
- L-Proline [boundary] <-> L-Proline [cytosol]. t_LProline, no gene assigned.
- Maltohexaose [boundary] <-> Maltohexaose [cytosol]. t_Maltohexaose, no gene assigned.
- Methanol [boundary] <-> Methanol [cytosol]. t_Methanol, no gene assigned.
- N-Acetyl-D-glucosamine [boundary] <-> N-Acetyl-D-glucosamine [cytosol]. t_NAcetylDglucosamine, no gene assigned.
- PM [boundary] <-> PM [cytosol]. t_PM, no gene assigned.
- Putrescine [boundary] <-> Putrescine [cytosol]. t_Putrescine, no gene assigned.
- Pyridoxal [boundary] <-> Pyridoxal [cytosol]. t_Pyridoxal, no gene assigned.
- Riboflavin [boundary] <-> Riboflavin [cytosol]. t_Riboflavin, no gene assigned.
- Salicin [boundary] <-> Salicin [cytosol]. t_Salicin, no gene assigned.
- Sorbitol [boundary] <-> Sorbitol [cytosol]. t_Sorbitol, no gene assigned.
- Spermidine [boundary] <-> Spermidine [cytosol]. t_Spermidine, no gene assigned.
- Sucrose [boundary] <-> Sucrose [cytosol]. t_Sucrose, no gene assigned.
- Thiamin [boundary] <-> Thiamin [cytosol]. t_Thiamin, no gene assigned.
- TRHL [boundary] <-> TRHL [cytosol]. t_TRHL, no gene assigned.
- Uracil [boundary] <-> Uracil [cytosol]. t_Uracil, no gene assigned.
- Uridine [boundary] <-> Uridine [cytosol]. t_Uridine, no gene assigned.
- Ursin [boundary] <-> Ursin [cytosol]. t_Ursin, no gene assigned.
- Mn2+ [boundary] <-> Mn2+ [cytosol]. t_Mn2+, no gene assigned.
- Formaldehyde [boundary] <-> Formaldehyde [cytosol]. t_Formaldehyde, no gene assigned.
- Fumarate [boundary] <-> Fumarate [cytosol]. t_Fumarate, no gene assigned.
- Adenine [boundary] <-> Adenine [cytosol]. t_Adenine, no gene assigned.
- Nicotinamide [boundary] <-> Nicotinamide [cytosol]. t_Nicotinamide, no gene assigned.
- Co2+ [boundary] <-> Co2+ [cytosol]. t_Co2+, no gene assigned.
- D-Glutamate [boundary] <-> D-Glutamate [cytosol]. t_D-Glutamate, no gene assigned.
- Chorismate [boundary] <-> Chorismate [cytosol]. t_Chorismate, no gene assigned.
- Folate [boundary] <-> Folate [cytosol]. t_Folate, no gene assigned.
- Siroheme [boundary] <-> Siroheme [cytosol]. t_Siroheme, no gene assigned.
- Menaquinone 7 [boundary] <-> Menaquinone 7 [cytosol]. t_Menaquinone 7, no gene assigned.
- NADH [cytosol] + 5 H+ [cytosol] + Menaquinone 7 [cytosol] -> NAD [cytosol] + mql7 [cytosol] + 4 H+ [extracellularC]. NADH dehydrogenase (menaquinone-7 & 4 protons) (EC 1.6.5.3), no gene assigned.
- NADH [cytosol] + 3 H+ [cytosol] + Menaquinone 7 [cytosol] -> NAD [cytosol] + mql7 [cytosol] + 2 H+ [extracellularC]. NADH dehydrogenase (Menaquinone 7 & 2 protons), no gene assigned.
- 2-Demethylmenaquinone 8 [boundary] <-> 2-Demethylmenaquinone 8 [cytosol]. t_2-Demethylmenaquinone 8, no gene assigned.
- NADH [cytosol] + 2-Demethylmenaquinone 8 [cytosol] + H+ [extracellularC] -> NAD [cytosol] + 2-Demethylmenaquinol 8 [cytosol]. NADH dehydrogenase (demethylmenaquinone-8 & 3 protons) (periplasm) (EC 1.6.5.3), no gene assigned.
- NADH [cytosol] + 3.8 H+ [cytosol] + 2-Demethylmenaquinone 8 [cytosol] -> NAD [cytosol] + 2-Demethylmenaquinol 8 [cytosol] + 2.8 H+ [extracellularC]. NADH dehydrogenase (demethylmenaquinone-8 & 2.8 protons) (EC 1.6.5.3), no gene assigned.
- Menaquinone 8 [boundary] <-> Menaquinone 8 [cytosol]. t_Menaquinone 8, no gene assigned.
- NADH [cytosol] + 4 H+ [cytosol] + Menaquinone 8 [cytosol] -> NAD [cytosol] + Menaquinol 8 [cytosol] + 3 H+ [extracellularC]. NADH dehydrogenase (menaquinone-8 & 3 protons) (periplasm) (EC 1.6.5.3), no gene assigned.
- NADH [cytosol] + 3 H+ [cytosol] + Menaquinone 8 [cytosol] -> NAD [cytosol] + Menaquinol 8 [cytosol] + 2 H+ [extracellularC]. NADH dehydrogenase (menaquinone-8 & 2 protons) (EC 1.6.5.3), no gene assigned.
- Ubiquinone-8 [boundary] <-> Ubiquinone-8 [cytosol]. t_Ubiquinone-8, no gene assigned.
- 2-Oxobutyrate [boundary] <-> 2-Oxobutyrate [cytosol]. t_2-Oxobutyrate, no gene assigned.
- 3MOP [boundary] <-> 3MOP [cytosol]. t_3MOP, no gene assigned.
- ABEE [boundary] <-> ABEE [cytosol]. t_ABEE, no gene assigned.
- Neu5Ac [boundary] <-> Neu5Ac [cytosol]. t_Neu5Ac, no gene assigned.
- Glycerol-3-phosphate [boundary] <-> Glycerol-3-phosphate [cytosol]. t_Glycerol-3-phosphate, no gene assigned.
- H+ [boundary] <-> H+ [cytosol]. t_H+, no gene assigned.
- indol [boundary] <-> indol [cytosol]. t_indol, no gene assigned.
- Nicotinamide ribonucleotide [boundary] <-> Nicotinamide ribonucleotide [cytosol]. t_Nicotinamide ribonucleotide, no gene assigned.
- PAN [boundary] <-> PAN [cytosol]. t_PAN, no gene assigned.
- Pyridoxal phosphate [boundary] <-> Pyridoxal phosphate [cytosol]. t_Pyridoxal phosphate, no gene assigned.
- Zn2+ [boundary] <-> Zn2+ [cytosol]. t_Zn2+, no gene assigned.
- 1,2-Diacyl-sn-glycerol dioctadecanoyl [boundary] <-> 1,2-Diacyl-sn-glycerol dioctadecanoyl [cytosol]. t_1,2-Diacyl-sn-glycerol dioctadecanoyl, no gene assigned.
- meso-2,6-Diaminopimelate [boundary] <-> meso-2,6-Diaminopimelate [cytosol]. t_meso-2,6-Diaminopimelate, no gene assigned.
- L-Serine [boundary] <-> L-Serine [cytosol]. t_L-Serine, no gene assigned.
- D-Fructose [boundary] <-> D-Fructose [cytosol]. t_D-Fructose, no gene assigned.
- D-Mannose [boundary] <-> D-Mannose [cytosol]. t_D-Mannose, no gene assigned.
- beta D-Galactose [boundary] <-> beta D-Galactose [cytosol]. t_beta D-Galactose, no gene assigned.
- L-Fucose [boundary] <-> L-Fucose [cytosol]. t_L-Fucose, no gene assigned.
- Arabinan [boundary] <-> Arabinan [cytosol]. t_Arabinan, no gene assigned.
- Starch [boundary] <-> Starch [cytosol]. t_Starch, no gene assigned.
- octanoate [boundary] <-> octanoate [cytosol]. t_octanoate, no gene assigned.
- Melibiose [boundary] <-> Melibiose [cytosol]. t_Melibiose, no gene assigned.
- Amylose [boundary] <-> Amylose [cytosol]. t_Amylose, no gene assigned.
- Melitose [boundary] <-> Melitose [cytosol]. t_Raffinose_Melitose, no gene assigned.
- Isovaleric acid [boundary] <-> Isovaleric acid [cytosol]. t_Isovaleric_acid, no gene assigned.
- H2O2 [boundary] <-> H2O2 [cytosol]. t_H2O2, no gene assigned.
- NADH [cytosol] + 4 H+ [cytosol] + Ubiquinone-8 [cytosol] -> NAD [cytosol] + Ubiquinol-8 [cytosol] + 3 H+ [extracellularC]. NADH dehydrogenase (ubiquinone-8 & 3 protons) (periplasm) (EC 1.6.5.3), no gene assigned.
- QH2 [cytosol] -> Q [cytosol] + 2 H+ [extracellularC]. NADH:ubiquinone oxidoreductase (EC 1.6.5.3, 1.6.99.3), no gene assigned.
- NADH [cytosol] + 5 H+ [cytosol] + Ubiquinone-8 [cytosol] -> NAD [cytosol] + Ubiquinol-8 [cytosol] + 4 H+ [extracellularC]. NADH dehydrogenase (ubiquinone-8 & 4 protons) (EC 1.6.5.3), no gene assigned.
- NADH [cytosol] + 5 H+ [cytosol] + methylmenaquinone 7 [cytosol] -> NAD [cytosol] + methymenaquinol 7 [cytosol] + 4 H+ [extracellularC]. NADH dehydrogenase (methylmenaquinone-7 & 4 protons) (EC 1.6.5.3), no gene assigned.
- NADH [cytosol] + 4.5 H+ [cytosol] + Ubiquinone-8 [cytosol] -> NAD [cytosol] + Ubiquinol-8 [cytosol] + 3.5 H+ [extracellularC]. NADH dehydrogenase (ubiquinone-8 & 3.5 protons) (EC 1.6.5.3), no gene assigned.
- Sulfite [boundary] <-> Sulfite [cytosol]. t_Sulfite, no gene assigned.